beta-Alanine metabolism in Dickeya dadantii (strain 3937)
Subsystem of Path2Models BMID000000141908, a genome-scale metabolic model of Dickeya dadantii (strain 3937). It holds 9 reactions and 16 genes.
The model assigns no subsystems; reactions are grouped by the KEGG pathway of their KEGG reaction, so a group may be only a fragment of its pathway. Arrows are two-way because the pipeline did not curate directions.

- H2O + 4-ammoniobutanal + NAD(+) <-> 2 H(+) + NADH(2-) + 4-aminobutanoate in the intracellular. 4-aminobutanal:NAD+ 1-oxidoreductase (EC 1.2.1.-, 1.2.1.19, 1.2.1.3), encoded by Dda3937_02687 or MetaCyc_GHFQ_1630_MONOMER. KEGG R02549.
- CoA + 3-oxopropanoate + NAD(+) <-> NADH(2-) + CO(2) + acetyl-CoA(4-) in the intracellular. 3-Oxopropanoate:NAD+ oxidoreductase (decarboxylating, CoA-acetylating) (EC 1.2.1.-, 1.2.1.18, 1.2.1.27), encoded by Dda3937_01197 or MetaCyc_GHFQ_786_MONOMER. KEGG R00705.
- CO(2) + acetyl-CoA(4-) + NADPH <-> CoA + 3-oxopropanoate + NADP(+) in the intracellular. 3-Oxopropanoate:NADP+ oxidoreductase (decarboxylating, CoA-acetylating) (EC 1.2.1.-, 1.2.1.18), encoded by Dda3937_01197. KEGG R00706.
- 3-oxopropanoate + L-glutamate <-> beta-alanine zwitterion + 2-oxoglutarate in the intracellular. beta-alanine:2-oxoglutarate aminotransferase (EC 2.6.1.19, 2.6.1.55), encoded by Dda3937_04150 or MetaCyc_GHFQ_1664_MONOMER or MetaCyc_GHFQ_1896_MONOMER or MetaCyc_GHFQ_2569_MONOMER. KEGG R00908.
- H(+) + diphosphate(3-) + AMP + (R)-pantothenate <-> beta-alanine zwitterion + ATP + (R)-pantoate in the intracellular. (R)-Pantoate:beta-alanine ligase (AMP-forming) (EC 6.3.2.1), encoded by Dda3937_00516 or MetaCyc_GHFQ_3493_MONOMER. KEGG R02473.
- H(+) + L-aspartate(1-) <-> CO(2) + beta-alanine zwitterion in the intracellular. L-aspartate 1-carboxy-lyase (beta-alanine-forming) (EC 4.1.1.11, 4.1.1.15), encoded by Dda3937_00517 or MetaCyc_GHFQ_3494_MONOMER. KEGG R00489.
- 3-oxopropanoate + L-alanine zwitterion <-> beta-alanine zwitterion + pyruvate in the intracellular. L-Alanine:3-oxopropanoate aminotransferase (EC 2.6.1.18), encoded by Dda3937_04150. KEGG R00907.
- H(+) + 5'-S-methyl-5'-thioadenosine + spermine(4+) <-> spermidine(3+) + S-adenosylmethioninaminium in the intracellular. S-adenosylmethioninamine:spermidine 3-aminopropyltransferase (EC 2.5.1.16, 2.5.1.22), encoded by Dda3937_00021 or MetaCyc_GHFQ_3505_MONOMER. KEGG R02869.
- H2O + acryloyl-CoA(4-) <-> 3-hydroxypropanoyl-CoA(4-) in the intracellular. 3-Hydroxypropionyl-CoA hydro-lyase (EC 4.2.1.116, 4.2.1.17), encoded by Dda3937_00489 or Dda3937_02077. KEGG R03045.